# beta-Alanine metabolism - Desulfovibrio sp. 86
KEGG pathway delf00410
Organism: Desulfovibrio sp. 86 (Prokaryotes > Bacteria > Thermodesulfobacteriota > Desulfovibrio)
Derived from the reference map by orthology, which does not show that the pathway is active here.
Only part of this genome's gene assignments is listed here.
Class: Metabolism > Metabolism of other amino acids

Reactions
* beta-Alanine => Pantothenate. ATP + (R)-Pantoate + beta-Alanine <=> AMP + Diphosphate + Pantothenate (R02473, EC 6.3.2.1). Catalysed by pantoate--beta-alanine ligase: panC (DESU86_1533).
* L-Aspartate => beta-Alanine. L-Aspartate <=> beta-Alanine + CO2 (R00489, EC 4.1.1.11, 4.1.1.15). Catalysed by aspartate 1-decarboxylase: panD (DESU86_0347); glutamate decarboxylase: gadA (DESU86_1586).
* 3-Aminopropanal => beta-Alanine. 3-Aminopropanal + NAD+ + H2O <=> beta-Alanine + NADH + H+ (R00904, EC 1.2.1.3). Catalysed by aldehyde dehydrogenase (NAD+): aldA (DESU86_1067).
* 4-Aminobutyraldehyde => 4-Aminobutanoate. 4-Aminobutyraldehyde + NAD+ + H2O <=> 4-Aminobutanoate + NADH + H+ (R02549, EC 1.2.1.3). Catalysed by aldehyde dehydrogenase (NAD+): aldA.
